AGORA2 Acinetobacter baumannii ABNIH22: Glycerophospholipid metabolism (part 2 of 2)
Organism: Acinetobacter baumannii ABNIH22
182 reactions and 24 genes.

96. isotetradecanoyl-phosphatidate cytidylyltransferase (DASYNI14), EC 2.7.7.41
   CTP + H+ + 1,2-diisotetradecanoyl-sn-glycerol 3-phosphate (12-methyl-tridecanoyl, iso-C14) → CDP-1,2-diisotetradecanoylglycerol (12-methyl-tridecanoyl, iso-C14) + Diphosphate  (cytosol)
   Genes: ABNIH22_RS34270

97. isotetradecanoyl-CDPdiacylglycerolsn-glycerol-3-phosphate 3-phosphatidyltransferase (PGSAI14), EC 2.7.8.5
   CDP-1,2-diisotetradecanoylglycerol (12-methyl-tridecanoyl, iso-C14) + Glycerol 3-phosphate → CMP + H+ + Phosphatidylglycerophosphate (12-methyltridecanoyl, iso-C14)  (cytosol)
   Genes: ABNIH22_RS23580

98. isotetradecanoyl-Phosphatidylglycerophosphate phosphohydrolase (PGPPI14), EC 3.1.3.27
   H2O + Phosphatidylglycerophosphate (12-methyltridecanoyl, iso-C14) → Phosphatidylglycerol (12-methyltridecanoyl, iso-C14) + phosphate  (cytosol)
   Genes: ABNIH22_RS23060

99. isotetradecanoyl-CDPdiacylglycerol-serine O-phosphatidyltransferase (PSSAI14), EC 2.7.8.8
   CDP-1,2-diisotetradecanoylglycerol (12-methyl-tridecanoyl, iso-C14) + L-serine → CMP + H+ + Phosphatidylserine (12-methyl-tridecanoyl, iso-C14)  (cytosol)
   Genes: ABNIH22_RS38810

100. isotetradecanoyl-phosphatidylserine decarboxylase (PSDI14), EC 4.1.1.65
   H+ + Phosphatidylserine (12-methyl-tridecanoyl, iso-C14) → CO2 + Phosphatidylethanolamine (12-methyl-tridecanoyl, iso-C14)  (cytosol)
   Genes: ABNIH22_RS23120

101. isopentadecanoyl-glycerol-3-phosphate O-acyltransferase (G3PATI15), EC 2.3.1.15
   Glycerol 3-phosphate + H+ + fa3coa,Iso-C15:0 CoA Isopentadecanoyl-CoA → 1-isopentadecanoyl-sn-glycerol 3-phosphate (13-methyl-tetradecanoyl, iso-C15) + CoA  (cytosol)
   Genes: ABNIH22_RS21730

102. isopentadecanoyl-1-acylglycerol-3-phosphate O-acyltransferase (ACOAAGPATI15), EC 2.3.1.51
   1-isopentadecanoyl-sn-glycerol 3-phosphate (13-methyl-tetradecanoyl, iso-C15) + fa3coa,Iso-C15:0 CoA Isopentadecanoyl-CoA → CoA + H+ + 1,2-diisopentadecanoyl-sn-glycerol 3-phosphate (13-methyl-tetradecanoyl, iso-C15)  (cytosol)
   Genes: ABNIH22_RS35080 or ABNIH22_RS33500

103. isopentadecanoyl-phosphatidate cytidylyltransferase (DASYNI15), EC 2.7.7.41
   CTP + H+ + 1,2-diisopentadecanoyl-sn-glycerol 3-phosphate (13-methyl-tetradecanoyl, iso-C15) → CDP-1,2-diisopentadecanoylglycerol (13-methyl-tetradecanoyl, iso-C15) + Diphosphate  (cytosol)
   Genes: ABNIH22_RS34270

104. isopentadecanoyl-CDPdiacylglycerolsn-glycerol-3-phosphate 3-phosphatidyltransferase (PGSAI15), EC 2.7.8.5
   CDP-1,2-diisopentadecanoylglycerol (13-methyl-tetradecanoyl, iso-C15) + Glycerol 3-phosphate → CMP + H+ + Phosphatidylglycerophosphate (13-methyltetradecanoyl, iso-C15)  (cytosol)
   Genes: ABNIH22_RS23580

105. isopentadecanoyl-Phosphatidylglycerophosphate phosphohydrolase (PGPPI15), EC 3.1.3.27
   H2O + Phosphatidylglycerophosphate (13-methyltetradecanoyl, iso-C15) → Phosphatidylglycerol (13-methyltetradecanoyl, iso-C15) + phosphate  (cytosol)
   Genes: ABNIH22_RS23060

106. isopentadecanoyl-CDPdiacylglycerol-serine O-phosphatidyltransferase (PSSAI15), EC 2.7.8.8
   CDP-1,2-diisopentadecanoylglycerol (13-methyl-tetradecanoyl, iso-C15) + L-serine → CMP + H+ + Phosphatidylserine (13-methyl-tetradecanoyl, iso-C15)  (cytosol)
   Genes: ABNIH22_RS38810

107. isopentadecanoyl-phosphatidylserine decarboxylase (PSDI15), EC 4.1.1.65
   H+ + Phosphatidylserine (13-methyl-tetradecanoyl, iso-C15) → CO2 + Phosphatidylethanolamine (13-methyl-tetradecanoyl, iso-C15)  (cytosol)
   Genes: ABNIH22_RS23120

108. isohexadecanoyl-glycerol-3-phosphate O-acyltransferase (G3PATI16), EC 2.3.1.15
   Glycerol 3-phosphate + H+ + fa6coa,Iso-C16:0 CoA Isohexadecanoyl-CoA → 1-isohexadecanoyl-sn-glycerol 3-phosphate (14-methyl-pentadecanoyl, iso-C16) + CoA  (cytosol)
   Genes: ABNIH22_RS21730

109. isohexadecanoyl-1-acylglycerol-3-phosphate O-acyltransferase (ACOAAGPATI16), EC 2.3.1.51
   1-isohexadecanoyl-sn-glycerol 3-phosphate (14-methyl-pentadecanoyl, iso-C16) + fa6coa,Iso-C16:0 CoA Isohexadecanoyl-CoA → CoA + H+ + 1,2-diisohexadecanoyl-sn-glycerol 3-phosphate (14-methyl-pentadecanoyl, iso-C16)  (cytosol)
   Genes: ABNIH22_RS33500 or ABNIH22_RS35080

110. isohexadecanoyl-phosphatidate cytidylyltransferase (DASYNI16), EC 2.7.7.41
   CTP + H+ + 1,2-diisohexadecanoyl-sn-glycerol 3-phosphate (14-methyl-pentadecanoyl, iso-C16) → CDP-1,2-diisohexadecanoylglycerol (14-methyl-pentadecanoyl, iso-C16) + Diphosphate  (cytosol)
   Genes: ABNIH22_RS34270

111. isohexadecanoyl-CDPdiacylglycerolsn-glycerol-3-phosphate 3-phosphatidyltransferase (PGSAI16), EC 2.7.8.5
   CDP-1,2-diisohexadecanoylglycerol (14-methyl-pentadecanoyl, iso-C16) + Glycerol 3-phosphate → CMP + H+ + Phosphatidylglycerophosphate (14-methylpentadecanoyl, iso-C16)  (cytosol)
   Genes: ABNIH22_RS23580

112. isohexadecanoyl-Phosphatidylglycerophosphate phosphohydrolase (PGPPI16), EC 3.1.3.27
   H2O + Phosphatidylglycerophosphate (14-methylpentadecanoyl, iso-C16) → Phosphatidylglycerol (14-methylpentadecanoyl, iso-C16) + phosphate  (cytosol)
   Genes: ABNIH22_RS23060

113. isohexadecanoyl-CDPdiacylglycerol-serine O-phosphatidyltransferase (PSSAI16), EC 2.7.8.8
   CDP-1,2-diisohexadecanoylglycerol (14-methyl-pentadecanoyl, iso-C16) + L-serine → CMP + H+ + Phosphatidylserine (14-methyl-pentadecanoyl, iso-C16)  (cytosol)
   Genes: ABNIH22_RS38810

114. isohexadecanoyl-phosphatidylserine decarboxylase (PSDI16), EC 4.1.1.65
   H+ + Phosphatidylserine (14-methyl-pentadecanoyl, iso-C16) → CO2 + Phosphatidylethanolamine (14-methyl-pentadecanoyl, iso-C16)  (cytosol)
   Genes: ABNIH22_RS23120

115. isoheptadecanoyl-glycerol-3-phosphate O-acyltransferase (G3PATI17), EC 2.3.1.15
   Glycerol 3-phosphate + fa11coa, Iso-C17:0 CoA Isoheptadecanoyl-CoA → 1-isoheptadecanoyl-sn-glycerol 3-phosphate (15-methyl-hexadecanoyl, iso-C17) + CoA  (cytosol)
   Genes: ABNIH22_RS21730

116. isoheptadecanoyl-1-acylglycerol-3-phosphate O-acyltransferase (ACOAAGPATI17), EC 2.3.1.51
   1-isoheptadecanoyl-sn-glycerol 3-phosphate (15-methyl-hexadecanoyl, iso-C17) + fa11coa, Iso-C17:0 CoA Isoheptadecanoyl-CoA → CoA + 1,2-diisoheptadecanoyl-sn-glycerol 3-phosphate (15-methyl-hexadecanoyl, iso-C17)  (cytosol)
   Genes: ABNIH22_RS35080 or ABNIH22_RS33500

117. isoheptadecanoyl-phosphatidate cytidylyltransferase (DASYNI17), EC 2.7.7.41
   CTP + H+ + 1,2-diisoheptadecanoyl-sn-glycerol 3-phosphate (15-methyl-hexadecanoyl, iso-C17) → CDP-1,2-diisoheptadecanoylglycerol (15-methyl-hexadecanoyl, iso-C17) + Diphosphate  (cytosol)
   Genes: ABNIH22_RS34270

118. isoheptadecanoyl-CDPdiacylglycerolsn-glycerol-3-phosphate 3-phosphatidyltransferase (PGSAI17), EC 2.7.8.5
   CDP-1,2-diisoheptadecanoylglycerol (15-methyl-hexadecanoyl, iso-C17) + Glycerol 3-phosphate → CMP + H+ + Phosphatidylglycerophosphate (15-methyl-hexadecanoyl, iso-C17)  (cytosol)
   Genes: ABNIH22_RS23580

119. isoheptadecanoyl-Phosphatidylglycerophosphate phosphohydrolase (PGPPI17), EC 3.1.3.27
   H2O + Phosphatidylglycerophosphate (15-methyl-hexadecanoyl, iso-C17) → Phosphatidylglycerol (15-methyl-hexadecanoyl, iso-C17) + phosphate  (cytosol)
   Genes: ABNIH22_RS23060

120. isoheptadecanoyl-CDPdiacylglycerol-serine O-phosphatidyltransferase (PSSAI17), EC 2.7.8.8
   CDP-1,2-diisoheptadecanoylglycerol (15-methyl-hexadecanoyl, iso-C17) + L-serine → CMP + H+ + Phosphatidylserine (15-methyl-hexadecanoyl, iso-C17)  (cytosol)
   Genes: ABNIH22_RS38810

121. isoheptadecanoyl-phosphatidylserine decarboxylase (PSDI17), EC 4.1.1.65
   H+ + Phosphatidylserine (15-methyl-hexadecanoyl, iso-C17) → CO2 + Phosphatidylethanolamine (15-methyl-hexadecanoyl, iso-C17)  (cytosol)
   Genes: ABNIH22_RS23120

122. Glycerol-3-Phosphate Dehydrogenase (NAD) (G3PD1), EC 1.1.1.94
   Glycerol 3-phosphate + NAD+ ⇌ Dihydroxyacetone phosphate + H+ + NADH  (cytosol)
   Genes: ABNIH22_RS34860

123. Alkaline Phosphatase (ALKP), EC 3.1.3.1
   Dihydroxyacetone phosphate + H2O → glycerone + phosphate  (cytosol)
   Genes: ABNIH22_RS26960

124. glycerol-3-phosphate dehydrogenase (NADP) (G3PD2), EC 1.1.1.94
   Glycerol 3-phosphate + NADP+ → Dihydroxyacetone phosphate + H+ + NADPH  (cytosol)
   Genes: ABNIH22_RS34860

125. glycerol-3-phosphate dehydrogenase (ubiquinone-8) (G3PD5), EC 1.1.99.5
   Glycerol 3-phosphate + Ubiquinone-8 → Dihydroxyacetone phosphate + Ubiquinol-8  (cytosol)
   Genes: ABNIH22_RS30240

126. glycerol-3-phosphate dehydrogenase (menaquinone-8) (G3PD6), EC 1.1.99.5
   Glycerol 3-phosphate + Menaquinone 8 → Dihydroxyacetone phosphate + Menaquinol 8  (cytosol)
   Genes: ABNIH22_RS30240

127. glycerol-3-phosphate dehydrogenase (demethylmenaquinone-8) (G3PD7), EC 1.1.99.5
   2-Demethylmenaquinone 8 + Glycerol 3-phosphate → 2-Demethylmenaquinol 8 + Dihydroxyacetone phosphate  (cytosol)
   Genes: ABNIH22_RS30240

128. glycerol 3 phosphate dehydrogenase FAD irreversible (G3PD8i)
   FAD + Glycerol 3-phosphate → Dihydroxyacetone phosphate + FADH2  (cytosol)
   Genes: ABNIH22_RS30240

129. Phosphatidylserine syntase (n-C14:0) (PSSA140), EC 2.7.8.8
   CDP-1,2-ditetradecanoylglycerol + L-serine → CMP + H+ + phosphatidylserine (ditetradecanoyl, n-C14:0)  (cytosol)
   Genes: ABNIH22_RS38810

130. Phosphatidylserine decarboxylase (n-C14:0) (PSD140), EC 4.1.1.65
   H+ + phosphatidylserine (ditetradecanoyl, n-C14:0) → CO2 + phosphatidylethanolamine (ditetradecanoyl, n-C14:0)  (cytosol)
   Genes: ABNIH22_RS23120

131. 6-carboxyhexanoate-CoA ligase (CHCOAL), EC 6.2.1.14
   ATP + CoA + Pimelate → AMP + Pimeloyl-CoA + Diphosphate  (cytosol)

132. diacylglycerol kinase (n-C12:0) (DAGK120), EC 2.7.1.107
   1,2-Diacyl-sn-glycerol (didodecanoyl, n-C12:0) + ATP → ADP + H+ + 1,2-didodecanoyl-sn-glycerol 3-phosphate  (cytosol)
   Genes: ABNIH22_RS31780

133. diacylglycerol kinase (n-C14:0) (DAGK140), EC 2.7.1.107
   1,2-Diacyl-sn-glycerol (ditetradecanoyl, n-C14:0) + ATP → ADP + H+ + 1,2-ditetradecanoyl-sn-glycerol 3-phosphate  (cytosol)
   Genes: ABNIH22_RS31780

134. diacylglycerol kinase (n-C14:1) (DAGK141), EC 2.7.1.107
   1,2-Diacyl-sn-glycerol (ditetradec-7-enoyl, n-C14:1) + ATP → ADP + H+ + 1,2-ditetradec-7-enoyl-sn-glycerol 3-phosphate  (cytosol)
   Genes: ABNIH22_RS31780

135. diacylglycerol kinase (n-C16:0) (DAGK160), EC 2.7.1.107
   1,2-Diacyl-sn-glycerol (dihexadecanoyl, n-C16:0) + ATP → ADP + H+ + 1,2-dihexadecanoyl-sn-glycerol 3-phosphate  (cytosol)
   Genes: ABNIH22_RS31780

136. diacylglycerol kinase (n-C16:1) (DAGK161), EC 2.7.1.107
   1,2-Diacyl-sn-glycerol (dihexadec-9-enoyl, n-C16:1) + ATP → ADP + H+ + 1,2-dihexadec-9-enoyl-sn-glycerol 3-phosphate  (cytosol)
   Genes: ABNIH22_RS31780

137. diacylglycerol kinase (n-C18:0) (DAGK180), EC 2.7.1.107
   1,2-Diacyl-sn-glycerol (dioctadecanoyl, n-C18:0) + ATP → ADP + H+ + 1,2-dioctadecanoyl-sn-glycerol 3-phosphate  (cytosol)
   Genes: ABNIH22_RS31780

138. diacylglycerol kinase (n-C18:1) (DAGK181), EC 2.7.1.107
   1,2-Diacyl-sn-glycerol (dioctadec-11-enoyl, n-C18:1) + ATP → ADP + H+ + 1,2-dioctadec-11-enoyl-sn-glycerol 3-phosphate  (cytosol)
   Genes: ABNIH22_RS31780

139. Glycerophosphodiester Phosphodiesterase (Glycerophosphocholine) (GPDDA1), EC 3.1.4.2, 3.1.4.46
   sn-Glycero-3-phosphocholine + H2O → Choline + Glycerol 3-phosphate + H+  (cytosol)
   Genes: ABNIH22_RS32390 or ABNIH22_RS30995 or ABNIH22_RS31790

140. anteisoheptadecanoyl-Diacylglycerol kinase (IAHDGK), EC 2.7.1.107
   1,2-Dianteisoheptadecanoyl-sn-glycerol + ATP → ADP + H+ + 1,2-dianteisoheptadecanoyl-sn-glycerol 3-phosphate (14-methyl-hexadecanoyl, anteiso-C17)  (cytosol)
   Genes: ABNIH22_RS31780

141. anteisopentadecanoyl-Diacylglycerol kinase (IAPDGK), EC 2.7.1.107
   1,2-Dianteisopentadecanoyl-sn-glycerol + ATP → ADP + H+ + 1,2-dianteisopentadecanoyl-sn-glycerol 3-phosphate (12-methyl-tetradecanoyl, anteiso-C15)  (cytosol)
   Genes: ABNIH22_RS31780

142. isoheptadecanoyl-Diacylglycerol kinase (IHDGK), EC 2.7.1.107
   1,2-Diisoheptadecanoyl-sn-glycerol + ATP → ADP + H+ + 1,2-diisoheptadecanoyl-sn-glycerol 3-phosphate (15-methyl-hexadecanoyl, iso-C17)  (cytosol)
   Genes: ABNIH22_RS31780

143. isohexadecanoyl-Diacylglycerol kinase (IHXDGK), EC 2.7.1.107
   1,2-Diisohexadecanoyl-sn-glycerol + ATP → ADP + H+ + 1,2-diisohexadecanoyl-sn-glycerol 3-phosphate (14-methyl-pentadecanoyl, iso-C16)  (cytosol)
   Genes: ABNIH22_RS31780

144. isopentadecanoyl-Diacylglycerol kinase (IPDGK), EC 2.7.1.107
   1,2-Diisopentadecanoyl-sn-glycerol + ATP → ADP + H+ + 1,2-diisopentadecanoyl-sn-glycerol 3-phosphate (13-methyl-tetradecanoyl, iso-C15)  (cytosol)
   Genes: ABNIH22_RS31780

145. isotetradecanoyl-Diacylglycerol kinase (ITDGK), EC 2.7.1.107
   1,2-Diisotetradecanoyl-sn-glycerol + ATP → ADP + H+ + 1,2-diisotetradecanoyl-sn-glycerol 3-phosphate (12-methyl-tridecanoyl, iso-C14)  (cytosol)
   Genes: ABNIH22_RS31780

146. Lysophospholipase L1 (2-acylglycerophosphoethanolamine, n-C12:0) (LPLIPAL1E120), EC 3.1.1.5
   1-Acyl-sn-glycero-3-phosphoethanolamine (n-C12:0) + H2O → laurate + sn-Glycero-3-phosphoethanolamine + H+  (cytosol)
   Genes: ABNIH22_RS26140 or ABNIH22_RS31050 or ABNIH22_RS35575 or ABNIH22_RS27685

147. Glycerophosphodiester phosphodiesterase (Glycerophosphoethanolamine) (GPDDA2), EC 3.1.4.46
   sn-Glycero-3-phosphoethanolamine + H2O → Ethanolamine + Glycerol 3-phosphate + H+  (cytosol)
   Genes: ABNIH22_RS32390 or ABNIH22_RS30995 or ABNIH22_RS31790

148. Lysophospholipase L1 (2-acylglycerophosphoethanolamine, n-C14:0) (LPLIPAL1E140), EC 3.1.1.5
   1-Acyl-sn-glycero-3-phosphoethanolamine (n-C14:0) + H2O → sn-Glycero-3-phosphoethanolamine + H+ + tetradecanoate (n-C14:0)  (cytosol)
   Genes: ABNIH22_RS27685 or ABNIH22_RS35575 or ABNIH22_RS26140 or ABNIH22_RS31050

149. Lysophospholipase L1 (2-acylglycerophosphoethanolamine, n-C14:1) (LPLIPAL1E141), EC 3.1.1.5
   1-Acyl-sn-glycero-3-phosphoethanolamine (n-C14:1) + H2O → sn-Glycero-3-phosphoethanolamine + H+ + tetradecenoate (n-C14:1)  (cytosol)
   Genes: ABNIH22_RS27685 or ABNIH22_RS35575 or ABNIH22_RS31050 or ABNIH22_RS26140

150. Lysophospholipase L1 (2-acylglycerophosphoethanolamine, n-C16:0) (LPLIPAL1E160), EC 3.1.1.5
   1-Acyl-sn-glycero-3-phosphoethanolamine (n-C16:0) + H2O → sn-Glycero-3-phosphoethanolamine + H+ + Hexadecanoate (n-C16:0)  (cytosol)
   Genes: ABNIH22_RS31050 or ABNIH22_RS26140 or ABNIH22_RS27685 or ABNIH22_RS35575

151. Lysophospholipase L1 (2-acylglycerophosphoethanolamine, n-C16:1) (LPLIPAL1E161), EC 3.1.1.5
   1-Acyl-sn-glycero-3-phosphoethanolamine (n-C16:1) + H2O → sn-Glycero-3-phosphoethanolamine + H+ + Hexadecenoate (n-C16:1)  (cytosol)
   Genes: ABNIH22_RS31050 or ABNIH22_RS26140 or ABNIH22_RS27685 or ABNIH22_RS35575

152. Lysophospholipase L1 (2-acylglycerophosphoethanolamine, n-C18:0) (LPLIPAL1E180), EC 3.1.1.5
   1-Acyl-sn-glycero-3-phosphoethanolamine (n-C18:0) + H2O → sn-Glycero-3-phosphoethanolamine + H+ + octadecanoate (n-C18:0)  (cytosol)
   Genes: ABNIH22_RS26140 or ABNIH22_RS31050 or ABNIH22_RS27685 or ABNIH22_RS35575

153. Lysophospholipase L1 (2-acylglycerophosphoethanolamine, n-C18:1) (LPLIPAL1E181), EC 3.1.1.5
   1-Acyl-sn-glycero-3-phosphoethanolamine (n-C18:1) + H2O → sn-Glycero-3-phosphoethanolamine + H+ + octadecenoate (n-C18:1)  (cytosol)
   Genes: ABNIH22_RS27685 or ABNIH22_RS35575 or ABNIH22_RS26140 or ABNIH22_RS31050

154. Lysophospholipase L1 (2-acylglycerophosphoglycerol, n-C12:0) (LPLIPAL1G120), EC 3.1.1.5
   1-Acyl-sn-glycero-3-phosphoglycerol (n-C12:0) + H2O → laurate + Glycerophosphoglycerol + H+  (cytosol)
   Genes: ABNIH22_RS27685 or ABNIH22_RS35575 or ABNIH22_RS26140 or ABNIH22_RS31050

155. Glycerophosphodiester phosphodiesterase (Glycerophosphoglycerol) (GPDDA4), EC 3.1.4.46
   Glycerophosphoglycerol + H2O → Glycerol 3-phosphate + Glycerol + H+  (cytosol)
   Genes: ABNIH22_RS32390 or ABNIH22_RS30995 or ABNIH22_RS31790

156. Lysophospholipase L1 (2-acylglycerophosphoglycerol, n-C14:0) (LPLIPAL1G140), EC 3.1.1.5
   1-Acyl-sn-glycero-3-phosphoglycerol (n-C14:0) + H2O → Glycerophosphoglycerol + H+ + tetradecanoate (n-C14:0)  (cytosol)
   Genes: ABNIH22_RS26140 or ABNIH22_RS31050 or ABNIH22_RS27685 or ABNIH22_RS35575

157. Lysophospholipase L1 (2-acylglycerophosphoglycerol, n-C14:1) (LPLIPAL1G141), EC 3.1.1.5
   1-Acyl-sn-glycero-3-phosphoglycerol (n-C14:1) + H2O → Glycerophosphoglycerol + H+ + tetradecenoate (n-C14:1)  (cytosol)
   Genes: ABNIH22_RS31050 or ABNIH22_RS26140 or ABNIH22_RS35575 or ABNIH22_RS27685

158. Lysophospholipase L1 (2-acylglycerophosphoglycerol, n-C16:0) (LPLIPAL1G160), EC 3.1.1.5
   1-Acyl-sn-glycero-3-phosphoglycerol (n-C16:0) + H2O → Glycerophosphoglycerol + H+ + Hexadecanoate (n-C16:0)  (cytosol)
   Genes: ABNIH22_RS27685 or ABNIH22_RS35575 or ABNIH22_RS31050 or ABNIH22_RS26140

159. Lysophospholipase L1 (2-acylglycerophosphoglycerol, n-C16:1) (LPLIPAL1G161), EC 3.1.1.5
   1-Acyl-sn-glycero-3-phosphoglycerol (n-C16:1) + H2O → Glycerophosphoglycerol + H+ + Hexadecenoate (n-C16:1)  (cytosol)
   Genes: ABNIH22_RS35575 or ABNIH22_RS27685 or ABNIH22_RS31050 or ABNIH22_RS26140

160. Lysophospholipase L1 (2-acylglycerophosphoglycerol, n-C18:0) (LPLIPAL1G180), EC 3.1.1.5
   1-Acyl-sn-glycero-3-phosphoglycerol (n-C18:0) + H2O → Glycerophosphoglycerol + H+ + octadecanoate (n-C18:0)  (cytosol)
   Genes: ABNIH22_RS26140 or ABNIH22_RS31050 or ABNIH22_RS27685 or ABNIH22_RS35575

161. Lysophospholipase L1 (2-acylglycerophosphoglycerol, n-C18:1) (LPLIPAL1G181), EC 3.1.1.5
   1-Acyl-sn-glycero-3-phosphoglycerol (n-C18:1) + H2O → Glycerophosphoglycerol + H+ + octadecenoate (n-C18:1)  (cytosol)
   Genes: ABNIH22_RS27685 or ABNIH22_RS35575 or ABNIH22_RS31050 or ABNIH22_RS26140

162. Lysophospholipase L2 (2-acylglycerophosphotidate, n-C12:0) (LPLIPAL2A120), EC 3.1.1.5
   2-dodecanoyl-sn-glycerol 3-phosphate + H2O → laurate + Glycerol 3-phosphate + 2 H+  (cytosol)
   Genes: ABNIH22_RS26140 or ABNIH22_RS31050 or ABNIH22_RS35575 or ABNIH22_RS27685

163. Lysophospholipase L2 (2-acylglycerophosphotidate, n-C14:0) (LPLIPAL2A140), EC 3.1.1.5
   2-tetradecanoyl-sn-glycerol 3-phosphate + H2O → Glycerol 3-phosphate + 2 H+ + tetradecanoate (n-C14:0)  (cytosol)
   Genes: ABNIH22_RS31050 or ABNIH22_RS26140 or ABNIH22_RS35575 or ABNIH22_RS27685

164. Lysophospholipase L2 (2-acylglycerophosphotidate, n-C14:1) (LPLIPAL2A141), EC 3.1.1.5
   2-tetradec-7-enoyl-sn-glycerol 3-phosphate + H2O → Glycerol 3-phosphate + 2 H+ + tetradecenoate (n-C14:1)  (cytosol)
   Genes: ABNIH22_RS31050 or ABNIH22_RS26140 or ABNIH22_RS27685 or ABNIH22_RS35575

165. Lysophospholipase L2 (2-acylglycerophosphotidate, n-C16:0) (LPLIPAL2A160), EC 3.1.1.5
   2-hexadecanoyl-sn-glycerol 3-phosphate + H2O → Glycerol 3-phosphate + 2 H+ + Hexadecanoate (n-C16:0)  (cytosol)
   Genes: ABNIH22_RS35575 or ABNIH22_RS27685 or ABNIH22_RS31050 or ABNIH22_RS26140

166. Lysophospholipase L2 (2-acylglycerophosphotidate, n-C16:1) (LPLIPAL2A161), EC 3.1.1.5
   2-hexadec-9-enoyl-sn-glycerol 3-phosphate + H2O → Glycerol 3-phosphate + 2 H+ + Hexadecenoate (n-C16:1)  (cytosol)
   Genes: ABNIH22_RS27685 or ABNIH22_RS35575 or ABNIH22_RS31050 or ABNIH22_RS26140

167. Lysophospholipase L2 (2-acylglycerophosphotidate, n-C18:0) (LPLIPAL2A180), EC 3.1.1.5
   2-octadecanoyl-sn-glycerol 3-phosphate + H2O → Glycerol 3-phosphate + 2 H+ + octadecanoate (n-C18:0)  (cytosol)
   Genes: ABNIH22_RS27685 or ABNIH22_RS35575 or ABNIH22_RS26140 or ABNIH22_RS31050

168. Lysophospholipase L2 (2-acylglycerophosphotidate, n-C18:1) (LPLIPAL2A181), EC 3.1.1.5
   2-octadec-11-enoyl-sn-glycerol 3-phosphate + H2O → Glycerol 3-phosphate + 2 H+ + octadecenoate (n-C18:1)  (cytosol)
   Genes: ABNIH22_RS31050 or ABNIH22_RS26140 or ABNIH22_RS27685 or ABNIH22_RS35575

169. Lysophospholipase L2 (2-acylglycerophosphoethanolamine, n-C12:0) (LPLIPAL2E120), EC 3.1.1.5
   2-Acyl-sn-glycero-3-phosphoethanolamine (n-C12:0) + H2O → laurate + sn-Glycero-3-phosphoethanolamine + H+  (cytosol)
   Genes: ABNIH22_RS31050 or ABNIH22_RS26140 or ABNIH22_RS35575 or ABNIH22_RS27685

170. Lysophospholipase L2 (2-acylglycerophosphoethanolamine, n-C14:0) (LPLIPAL2E140), EC 3.1.1.5
   2-Acyl-sn-glycero-3-phosphoethanolamine (n-C14:0) + H2O → sn-Glycero-3-phosphoethanolamine + H+ + tetradecanoate (n-C14:0)  (cytosol)
   Genes: ABNIH22_RS26140 or ABNIH22_RS31050 or ABNIH22_RS35575 or ABNIH22_RS27685

171. Lysophospholipase L2 (2-acylglycerophosphoethanolamine, n-C14:1) (LPLIPAL2E141), EC 3.1.1.5
   2-Acyl-sn-glycero-3-phosphoethanolamine (n-C14:1) + H2O → sn-Glycero-3-phosphoethanolamine + H+ + tetradecenoate (n-C14:1)  (cytosol)
   Genes: ABNIH22_RS26140 or ABNIH22_RS31050 or ABNIH22_RS35575 or ABNIH22_RS27685

172. Lysophospholipase L2 (2-acylglycerophosphoethanolamine, n-C16:0) (LPLIPAL2E160), EC 3.1.1.5
   2-Acyl-sn-glycero-3-phosphoethanolamine (n-C16:0) + H2O → sn-Glycero-3-phosphoethanolamine + H+ + Hexadecanoate (n-C16:0)  (cytosol)
   Genes: ABNIH22_RS26140 or ABNIH22_RS31050 or ABNIH22_RS27685 or ABNIH22_RS35575

173. Lysophospholipase L2 (2-acylglycerophosphoethanolamine, n-C16:1) (LPLIPAL2E161), EC 3.1.1.5
   2-Acyl-sn-glycero-3-phosphoethanolamine (n-C16:1) + H2O → sn-Glycero-3-phosphoethanolamine + H+ + Hexadecenoate (n-C16:1)  (cytosol)
   Genes: ABNIH22_RS31050 or ABNIH22_RS26140 or ABNIH22_RS27685 or ABNIH22_RS35575

174. Lysophospholipase L2 (2-acylglycerophosphoethanolamine, n-C18:0) (LPLIPAL2E180), EC 3.1.1.5
   2-Acyl-sn-glycero-3-phosphoethanolamine (n-C18:0) + H2O → sn-Glycero-3-phosphoethanolamine + H+ + octadecanoate (n-C18:0)  (cytosol)
   Genes: ABNIH22_RS31050 or ABNIH22_RS26140 or ABNIH22_RS35575 or ABNIH22_RS27685

175. Lysophospholipase L2 (2-acylglycerophosphoethanolamine, n-C18:1) (LPLIPAL2E181), EC 3.1.1.5
   2-Acyl-sn-glycero-3-phosphoethanolamine (n-C18:1) + H2O → sn-Glycero-3-phosphoethanolamine + H+ + octadecenoate (n-C18:1)  (cytosol)
   Genes: ABNIH22_RS27685 or ABNIH22_RS35575 or ABNIH22_RS31050 or ABNIH22_RS26140

176. Lysophospholipase L2 (2-acylglycerophosphoglycerol, n-C12:0) (LPLIPAL2G120), EC 3.1.1.5
   2-Acyl-sn-glycero-3-phosphoglycerol (n-C12:0) + H2O → laurate + Glycerophosphoglycerol + H+  (cytosol)
   Genes: ABNIH22_RS27685 or ABNIH22_RS35575 or ABNIH22_RS31050 or ABNIH22_RS26140

177. Lysophospholipase L2 (2-acylglycerophosphoglycerol, n-C14:0) (LPLIPAL2G140), EC 3.1.1.5
   2-Acyl-sn-glycero-3-phosphoglycerol (n-C14:0) + H2O → Glycerophosphoglycerol + H+ + tetradecanoate (n-C14:0)  (cytosol)
   Genes: ABNIH22_RS35575 or ABNIH22_RS27685 or ABNIH22_RS26140 or ABNIH22_RS31050

178. Lysophospholipase L2 (2-acylglycerophosphoglycerol, n-C14:1) (LPLIPAL2G141), EC 3.1.1.5
   2-Acyl-sn-glycero-3-phosphoglycerol (n-C14:1) + H2O → Glycerophosphoglycerol + H+ + tetradecenoate (n-C14:1)  (cytosol)
   Genes: ABNIH22_RS27685 or ABNIH22_RS35575 or ABNIH22_RS31050 or ABNIH22_RS26140

179. Lysophospholipase L2 (2-acylglycerophosphoglycerol, n-C16:0) (LPLIPAL2G160), EC 3.1.1.5
   2-Acyl-sn-glycero-3-phosphoglycerol (n-C16:0) + H2O → Glycerophosphoglycerol + H+ + Hexadecanoate (n-C16:0)  (cytosol)
   Genes: ABNIH22_RS26140 or ABNIH22_RS31050 or ABNIH22_RS35575 or ABNIH22_RS27685

180. Lysophospholipase L2 (2-acylglycerophosphoglycerol, n-C16:1) (LPLIPAL2G161), EC 3.1.1.5
   2-Acyl-sn-glycero-3-phosphoglycerol (n-C16:1) + H2O → Glycerophosphoglycerol + H+ + Hexadecenoate (n-C16:1)  (cytosol)
   Genes: ABNIH22_RS31050 or ABNIH22_RS26140 or ABNIH22_RS27685 or ABNIH22_RS35575

181. Lysophospholipase L2 (2-acylglycerophosphoglycerol, n-C18:0) (LPLIPAL2G180), EC 3.1.1.5
   2-Acyl-sn-glycero-3-phosphoglycerol (n-C18:0) + H2O → Glycerophosphoglycerol + H+ + octadecanoate (n-C18:0)  (cytosol)
   Genes: ABNIH22_RS26140 or ABNIH22_RS31050 or ABNIH22_RS27685 or ABNIH22_RS35575

182. Lysophospholipase L2 (2-acylglycerophosphoglycerol, n-C18:1) (LPLIPAL2G181), EC 3.1.1.5
   2-Acyl-sn-glycero-3-phosphoglycerol (n-C18:1) + H2O → Glycerophosphoglycerol + H+ + octadecenoate (n-C18:1)  (cytosol)
   Genes: ABNIH22_RS27685 or ABNIH22_RS35575 or ABNIH22_RS31050 or ABNIH22_RS26140